Taurine and hypotaurine metabolism in Legionella pneumophila str. Corby
Subsystem of 400673.7 (emmamglass/PATHGENN), a genome-scale metabolic model of Legionella pneumophila str. Corby. It holds 4 reactions and 6 genes.
The model file names no subsystems; reactions are grouped by the subsystem or pathway that their identifiers have in BiGG, VMH, KEGG or MetaCyc, so a group may be only a fragment of its pathway.
The model names genes by KEGG entries, such as achr:C2U31_11105. These are probably homologs, not this organism's own genes.

1. Acetate Kinase (Ec:2.7.2.1) (rxn34299_c), EC 2.7.2.15
   ATP + Acetate <-> Acetylphosphate + ADP  (cytosol)
   Genes: achr:C2U31_11105 or lpc:LPC_1731

2. Acetyl-Coa:Phosphate Acetyltransferase (rxn34298_c), EC 2.3.1.8
   Phosphate + Acetyl-CoA <-> CoA + Acetylphosphate  (cytosol)
   Genes: lpc:LPC_1730

3. Taurine, 2-oxoglutarate:O2 oxidoreductase (sulfite-forming) (rxn03630_c), EC 1.14.11.17
   Taurine + O2 + 2-Oxoglutarate -> Aminoacetaldehyde + Sulfite + CO2 + Succinate  (cytosol)
   Genes: paut:Pdca_37940

4. (5-L-Glutamyl)-Peptide:Taurine 5-Glutamyltransferase (rxn06025_c), EC 2.3.2.2
   (5-L-Glutamyl)-peptide + Taurine <-> 5-Glutamyl-taurine + Peptide  (cytosol)
   Genes: amd:AMED_0106 or lpc:LPC_2751

Genes: achr:C2U31_11105, lpc:LPC_1731, paut:Pdca_37940, amd:AMED_0106, lpc:LPC_2751, lpc:LPC_1730